Butanoate metabolism in Butyricimonas virosa
Subsystem of 544645.0 (lanl/friendlyNets), a genome-scale metabolic model of Butyricimonas virosa. It holds 5 reactions and 9 genes.
The model file names no subsystems; reactions are grouped by the subsystem or pathway that their identifiers have in BiGG, VMH, KEGG or MetaCyc, so a group may be only a fragment of its pathway.

reaction | equation | compartment | EC | gene rule | PMID
rxn00875_c0: Butanoyl-CoA:acetate CoA-transferase | Butyryl-CoA + Acetate ⇌ Butyrate + Acetyl-CoA | cytosol | 2.8.3.8 | QRO51088.1 or QRO51096.1 | -
rxn02527_c0: rxn02527 | Butanal + NADH + H+ ⇌ n-Butanol + NAD | cytosol | 1.1.1.- | QRO48773.1 | -
rxn01201_c0: 4-Hydroxybutanoate:NAD+ oxidoreductase | 4-Hydroxybutanoate + NAD ⇌ 4-Oxobutanoate + NADH + H+ | cytosol | 1.1.1.61, 1.2.1.16 | QRO50926.1 | -
rxn00988_c0: Acetoacetate:CoA ligase (AMP-forming) | ATP + CoA + Acetoacetate → PPi + AMP + H+ + Acetoacetyl-CoA | cytosol | 6.2.1.16 | QRO52104.1 or QRO49338.1 or QRO49340.1 or QRO51731.1 | -
rxn02171_c0: Vinylacetyl-CoA delta3-delta2-isomerase | 3-Butenoyl-CoA ⇌ Crotonyl-CoA | cytosol | 5.3.3.3 | QRO50928.1 | -

Genes: QRO51088.1, QRO51096.1, QRO48773.1, QRO50926.1, QRO52104.1, QRO49338.1, QRO49340.1, QRO51731.1, QRO50928.1